iFap484 (opencobra/cobratoolbox): xanthine/Exchange
Organism: an organism or community that the file does not name
1 reaction.

Boundary reactions, extracellular space, closed by default: Xanthine_C5H4N4O2.